One subsystem of AGORA2 Streptococcus dysgalactiae subsp equisimilis AC 2713, a genome-scale metabolic model of Streptococcus dysgalactiae subsp equisimilis AC 2713, version 2.01: 475 reactions and 125 genes.

reaction | equation | compartment | EC | gene rule | PMID
Demand for ATP, Cytosolic | ATP + H2O → ADP + H+ + phosphate | cytosol | - | - | -
DNA replication | → DNA replication | cytosol | - | (WP_041781546.1 or SDSE_RS14310) and (WP_015057465.1 or WP_003056817.1 or parE [WP_003059704.1] or SDSE_RS14075) and (SDSE_RS10640 or WP_015057776.1 or SDSE_RS17275 or WP_015057342.1 or SDSE_RS17270) and SDSE_RS17580 and SDSE_RS13435 and (SDSE_RS15085 or WP_003059522.1) and unknown gene and (WP_012766956.1 or SDSE_RS15475) and SDSE_RS15990 and SDSE_RS18000 and (WP_015057618.1 or SDSE_RS15980) and SDSE_RS12690 and SDSE_RS19775 and SDSE_RS15910 and SDSE_RS15850 and SDSE_RS12595 and SDSE_RS17410 and SDSE_RS10645 and (SDSE_RS12695 or scpB [WP_003058955.1]) and SDSE_RS14150 and SDSE_RS18965 and unknown gene and SDSE_RS12850 | -
Protein biosynthesis | → Protein biosynthesis | cytosol | - | SDSE_RS11065 and SDSE_RS19555 and SDSE_RS11055 and SDSE_RS14495 and SDSE_RS11010 and SDSE_RS20695 and SDSE_RS21085 and SDSE_RS20185 and SDSE_RS13925 and (WP_015057980.1 or SDSE_RS18960) and SDSE_RS11905 and SDSE_RS11020 and SDSE_RS10980 and SDSE_RS12275 and SDSE_RS11950 and SDSE_RS12945 and unknown gene and SDSE_RS19195 and SDSE_RS13320 and SDSE_RS21220 and SDSE_RS20880 and SDSE_RS10985 and SDSE_RS11075 and SDSE_RS11060 and SDSE_RS11100 and SDSE_RS14245 and SDSE_RS20220 and SDSE_RS19780 and SDSE_RS20885 and SDSE_RS13620 and SDSE_RS11030 and SDSE_RS14485 and SDSE_RS14800 and SDSE_RS14415 and SDSE_RS14005 and (SDSE_RS10700 or WP_014611904.1) and unknown gene and SDSE_RS10990 and SDSE_RS14055 and SDSE_RS20460 and SDSE_RS19545 and SDSE_RS14420 and SDSE_RS20070 and SDSE_RS20840 and SDSE_RS20075 and SDSE_RS11265 and SDSE_RS10995 and SDSE_RS11015 and SDSE_RS14300 and SDSE_RS11070 and SDSE_RS20875 and SDSE_RS12015 and SDSE_RS20870 and SDSE_RS11035 and SDSE_RS11115 and SDSE_RS14250 and SDSE_RS19190 and SDSE_RS17500 and SDSE_RS18435 and SDSE_RS21115 and SDSE_RS11045 and SDSE_RS18120 and SDSE_RS11025 and SDSE_RS15700 and SDSE_RS14795 and SDSE_RS19770 and SDSE_RS11040 and SDSE_RS19420 and SDSE_RS13065 and SDSE_RS11080 and SDSE_RS12010 and SDSE_RS19550 and SDSE_RS11005 and SDSE_RS11105 and SDSE_RS11000 and (SDSE_RS19975 or SDSE_RS11050) and SDSE_RS14570 | -
RNA transcription | → RNA transcription | cytosol | - | SDSE_RS13410 and SDSE_RS14650 and SDSE_RS13415 and SDSE_RS14590 and (SDSE_RS13430 or rnc [WP_003057240.1]) and unknown genes and SDSE_RS19325 and (rpoD [WP_003055151.1] or SDSE_RS14315) and SDSE_RS11110 and (SDSE_RS20200 or rnpA [WP_003056083.1]) and SDSE_RS11280 and SDSE_RS11275 | -
Boundary reactions, cytosol, leaves the system: 5-deoxyribose; Hydroquinone; Sodium; Biotin; 5-Deoxyadenosine; L-homocysteine; teichuronic acid (GlcA + GalNac, 45 repeating unit).
Boundary reactions, cytosol, both ways: 4,5-dihydroxy-2,3-pentanedione; Produced biomass; Peptidoglycan polymer (n-1 subunits); Sulfur.
Boundary reactions, extracellular space, both ways: 1,2-Diacyl-sn-glycerol (dioctadecanoyl, n-C18:0); 1-hydroxy S-ibuprofen; 1-hydroxy S-ibuprofen-glucuronide; 1-OH-midazolam-glucuronide; 1-OH-midazolam; meso-2,6-Diaminoheptanedioate; 2-hydroxy-atorvastatin-acid / ortho-hydroxy-atorvastatin acid; 2-hydroxy-atorvastatin-acyl-glucuronide; 2-hydroxy-atorvastatin-lactone / ortho-hydroxy-atorvastatin lactone; 2-hydroxy-atorvastatin-lactone-glucuronide; 2-hydroxy-S-ibuprofen; 2-hydroxy S-ibuprofen-glucuronide; 2-Oxobutanoate; 2-Hydroxycarbamazepine; 2-Hydroxy Carbamazepine Glucuronide; 2-Hydroxymetronidazole; 2-Hydroxymetronidazole Glucuronide; 3-hydroxy S-ibuprofen; 3-hydroxy S-ibuprofen-glucuronide; 3-methoxy-acetaminophen; 3-Hydroxycarbamazepine; 3-Hydroxy Carbamazepine Glucuronide; 3-Hydroxydesloratadine; 3-Hydroxydesloratadine Glucuronide; 3-Hydroxy N-Desethylamiodarone (3-Hydroxy_MDEA) (M8); 3-Hydroxy N-Desethylamiodarone Glucuronide (3-Hydroxy_MDEA_Glc) (M15); 3-Hydroxymorphinan; 3-Hydroxymorphinan O-Glucuronide; 4-Amino-5-hydroxymethyl-2-methylpyrimidine; 4-Dehydroxytempol; 4-Dehydroxytempol 1-O-Glucuronide; 4-OH-midazolam-glucuronide; 4-Hydroxydiclofenac; 4-Hydroxydiclofenac Glucuronide; 4-Hydroxybenzyl Ketoprofen; 4-Hydroxybenzyl Ketoprofen Glucuronide; 4-Hydroxy Levamisole (M1); 4-Hydroxy Levamisole Glucuronide; 4-Hydroxymethamphetamine; 4-Hydroxymethamphetamine Glucuronide; 4-Hydroxypropanolol; 4-Hydroxypropranolol Glucuronide; 4-Hydroxytriazolam; 4-Hydroxy Triazolam Glucuronide; 4-Hydroxyvoriconazole; 4-Hydroxyvoriconazole Glucuronide; 4-OH-midazolam; 5-Hydroxy-Sulfapyridine; 5-Hydroxy-Sulfapyridine-O-Glucuronide; 5-hydroxy-fluvastatin; 5-hydroxy-fluvastatin-glucuronide; 6-beta-OH-gliclazide; 6-beta-OH-gliclazide-glucuronide; 6-hydroxy-fluvastatin; 6-hydroxy-fluvastatin-glucuronide; 7-Aminoclonazepam; 7-beta-OH-gliclazide; 7-beta-OH-gliclazide-glucuronide; 7-hydroxy-Efavirenz; 7-hydroxy-Efavirenz Glucuronide; 8,14-Dihydroxyefavirenz; 8,14-Dihydroxyefavirenz Glucuronide; 8-hydroxy-Efavirenz; 8-hydroxy-Efavirenz Glucuronide; chenodeoxycholate; N-Hydroxylated Phenacetin; N-Hydroxylated Phenacetin Glucuronide; R-6-Hydroxywarfarin; R-6-Hydroxywarfarin Glucuronate; R-7-Hydroxywarfarin; R-7-Hydroxy Warfarin Glucuronate; R-8-Hydroxywarfarin; R-8-Hydroxywarfarin Glucuronate; S-4-Hydroxywarfarin; S-4-Hydroxywarfarin Glucuronate; S-6-Hydroxywarfarin; S-6-Hydroxywarfarin Glucuronate; Acetate; Acetyl 4-Aminobenzoylglycine; Acetyl 4-Aminobenzoylglycine Glucuronide; Acetaldehyde; N-acetyl-D-glucosamine; acetaminophen/ paracetamol; Acetaminophen Glucuronide; Acetaminophen glucuronide; Adenosylcobalamin; L-alanyl-L-aspartate; L-alanyl-L-glutamine; L-alanyl-L-glutamate; L-alanylglycine; L-alanyl-L-histidine; L-alanyl-L-leucine; L-alanyl-L-threonine; 4-Hydroxyalprazolam; 4-Hydroxyalprazolam Glucuronide; Alpha-Hydroxyalprazolam; Alpha-Hydroxyalprazolam Glucuronide; Desmethylalfentanil (AM14); Desmethylalfentanil Glucuronide (AM14 Glucuronide); AM1c (cyclosporine); AM1c-glucuronide (cyclosporine); N-(4-Hydroxyphenyl)Propanamide (AM5); N-(4-Hydroxyphenyl)Propanamide Glucuronide (AM5 Glucuronide); Desmethylnoralfentanil (AM6); Desmethylnoralfentanil Glucuronide (AM6 Glucuronide); Amiodarone; Carboxylamiodarone (M12); Carboxylamiodarone Glucuronide (M19); Amiodarone Glucuronide (M16); 4-Aminobenzoylglycine; 4-Aminobenzoylglycine Glucuronide; Oxidation Product Of M3 M6; Amantadine M6 Glucuronide; 7-Amino Nitrozepam; L-arabinose; Arbutin; L-arginine; Arsenobetaine; atorvastatin-acid; atorvastatin-acyl-glucuronide / G2; atorvastatin-ether-glucuronide -G1; atorvastatin-lactone; atorvastatin-lactone-ether-glucuronide / G3; (Bis-(P-Hydroxyphenyl)-Pyridyl-2-Methane; Bis-(P-Hydroxy-Phenyl)-Pyridyl-2-Methane Glucuronide; BILR 355; BILR M10; BILR M12; BILR M14; BILR M15; BILR M16; BILR M7; Bosentan; Bosentan Glucuronide; Biotin; benzoate; Benzoic Acid Glucuronide; calcium(2+); S-carboxy ibuprofen; S-carboxy ibuprofen glucuronide; Carbamazepine; Carbamazepine Glucuronide; Cadmium; CD6168; CD6168 Glucuronide; cellobiose; L-cysteinylglycine; Chloramphenicol; Chloramphenicol 3-Glucuronide; Choline.
Boundary reactions, extracellular space, both ways: Cholate; Citrate; Chloride; Celecoxib; Carboxycelecoxib; Carboxycelecoxib Glucuronide; Celecoxib Glucuronide; Clopidogrel Carboxylic Acid; Clopidogrel Acyl-Beta-D-Glucuronide; Carbon dioxide; Co2+; cerivastatin-M1; cerivastatin-M23; crotonobetaine; Cu2+; cerivastatin-M1-glucuronide; cerivastatin-M23-glucuronide; L-cysteine; Clonazepam; Deaminated Amiodarone (M5); Deaminated Amiodarone Glucuronide (M14); Diclofenac; Diclofenac Acyl Glucuronide; deoxycholic acid; Di-N-Desethylamiodarone (DDEA); Di-N-Desethylamiodarone Glucuronide Conjugate (DDEA_Glc); Desmethylastemizole; Desmethylastemozole Glucuronide; Gemcitabine; 2,2-Difluorodeoxyuridine; glycochenodeoxycholate; 1,4-Dihydroxy-2-naphthoate; Digoxin; Digoxin 16-Glucuronide; Deleobuvir; Deleobuvir Glucuronide; 5-O-Desmethyl Donepezil; 6-O-Desmethyldonepezil; Donepezil Metabolite M11; Donepezil Metabolite M12; Donepezil Metabolite M13; Donepezil Metabolite M14; Donepezil Metabolite M9; Etravarine Dihydroxylated (M4, M5, M6); Etravarine Dihydroxylated Glucuronide; Dihydroxyvoriconazole; Dihydroxyvoriconazole Glucuronide; 2-deoxy-D-ribose; Dextrorphan; Dextrorphan O-Glucuronide; Efavirenz; Efavirenz Glucuronide; Eltrombopag; Eltrombopag Glucuronide (M2); Eltrombopag M3 (Glucuronide Conjugate); Eltrombopag M4 (Glucuronide Conjugate); Estradiol c; 17beta-estradiol 3-glucosiduronic acid; Estriol c; 16-Glucuronide-estriol; Estrone cytosol; estrone 3-glucosiduronic acid; Ethanol; Ezetimibe; Ezetimibe Glucuronide; Fe2+; Fe3+; Folate; Formate; D-Fructose; fluvastatin; fluvstatin-glucuronide; des-isopropyl-dihydro-fluvastatin-tetranor; des-isopropyl-dihydro-fluvastatin-tetranor-glucuronide; D-Galactose; galactitol; D-Glucosamine; gamma-butyrobetaine; glycolaldehyde; glycocholate; glucuronide-conjugate of 3-methoxy-acetaminophen; D-glucose; D-glucuronate; L-glutamine; Galantamine; Galantamine Glucuronide; Glycine; Glycyl-L-asparagine; Glycyl-L-aspartate; glycine betaine; Glycerol; Glycerol 3-phosphate; Gly-Cys; Glycyl-L-glutamine; Glycyl-L-glutamate; Glycylleucine; Glycyl-L-methionine; Glycylphenylalanine; Glycylproline; Glycyl-L-tyrosine; Gemfibrozil; Gemfibrozil 1-O-Beta-Glucuronide; Gemfibrozil M1 (4-Ring Hydroxylated Metabolite); Gemfibrozil M2 (Benzyl Alcohol Metabolite); Gemfibrozil M3 (Benzoic Acid Metabolite); M3 Glucuronide; M2 Glucuronide; M1 Glucuronide; glucuronide-thiomethyl-acetaminophen conjugate; proton; Water; Hg2+; L-histidine; Hesperetin; Hesperetin 3,7-Diglucuronide; Hesperetin 3-O-Glucuronide (Aglycone Of Hesperidin); Hesperetin 3-O-Sulfate; Hesperetin 3-O-Glucuronide 7-Sulfate; Hesperetin 7-O-Glucuronide (Aglycone Of Hesperidin); Hesperetin 7-O-Sulfate; Hesperetin 7-O-Glucuronide 3-Sulfate; ibuprofen-S; ibuprofen acyl glucuronide; L-isoleucine; Indomethacin; Indomethacin Glucuronide; Indinavir; Indanyl Glucuronide M1; Isosorbide 5-Mononitrate; Isosorbide 5-Mononitrate 2-Beta-D-Glucuronide; potassium; Ketoprofen (2-(3-Benzoylphenyl)Propionic Acid); Ketoprofen Glucuronide; L-lactate; Lactulose; Lactose; L-leucine; Losartan-E3174/ losartan-M6; Losartan; Losartan-N1-glucuronide; Losartan-M4 (glucuronide derivative); Losartan-N2-glucuronide / Losartan-M7; L-lysine; Maltose; Maltohexaose; maltotriose; D-Mannose; Midazolam; Midazolam Glucuronide; Midazolam-Glucuronide.
Boundary reactions, extracellular space, both ways: D-Methionine; L-methionine; L-methionyl-L-alanine; L-methionine-R-sulfoxide; L-Methionine Sulfoxide; magnesium; Misonidazole; Misonidazole Glucuronide; Mn2+; D-Mannitol; Menaquinone 7; Morphine; Morphine 3-Glucuronide; Morphine 6-Glucuronide; Metronidazole; Metronidazole Beta-D-Glucuronide; Sodium; Nicotinate; Nitrosochloramphenicol; Ammonium; NMN; Nitrite; Nisoldipine (M5); Nisoldipine (M5) Glucuronide; Norverapamil; Norverapamil Glucuronide; Nitrazepam, Benzalin, Neozepam; O2; O-Desmethylepigalantamine; O-Desmethylepigalantamine Glucuronide; O-Desmethylgalantamine; O-Desmethylgalantamine Glucuronide; Etravarine Monohydroxylated (M1, M2, M3); Etravarine Monohydroxylated Glucuronide (M7); P-Hydroxyphenobarbital; Phenobarbital O-Glucuronide; Ornithine; Lead; L-phenylalanine; Protoheme; p-hydroxyphenylpropionic acid; 3-(3-Hydroxyphenyl)Propionate Glucuronide; Phenacetin Glucuronide; hydrogenphosphate; (R)-Pantothenate; L-proline; Probenecid; Probenecid Acyl Beta-D-Glucuronide; Prontosil; Prontosil Glucuronide; Propranolol; Propranolol Glucuronide; Paroxetine Mi; Paroxetine Mii; Paroxetine Mii Glucuronide; Paroxetine Mi Glucuronide; Putrescine; pitavastatin; pitavastatin-glucuronide; pravastatin; pravastatin glucuronide; Pyridoxine; Ubiquinone-8; R406; Lactam N-Glucuronide Of R406; R529; Glucuronide R529; Regorafenib; regorafenib-N-ß-glucuronide; Repaglinide; Repaglinide Acyl-Beta-D-Glucuronide; D-ribose; Riboflavin; SKF 104557 (N-Despropyl Ropinirole); SKF 104557 Carbamyl Glucuronide; SKF 96990; SKF 96990 Glucuronide; Hydroxy Ropinirole; SKF 89124 Glucuronide; rosuvastatin; rosuvastatin-glucuronide; Salicin; Sb-611855 (Intermediate Of M3); Sb_Y (Intermediate Of M4); D-glucitol; SCH 488128; SCH 57871; SCH 57871 Glucuronide; Nw 1689 (N-Dealkylated Safinamide); Nw 1689 Acyl Glucuronide; Sulfathiazole; Sulfathiazole Glucuronide; Siroheme; simvastatin-acyl-glucuronide; 2-Sulfamoylacetylphenol; 2-Sulfamoylacetylphenol Glucuronide; simvastatin dihydroxy acid form; SN-38; SN38 glucuronide; sulfate; Spermidine; Sulfinpyrazone; Sulfinpyrazone Glucuronide; Sulfinpyrazone Sulfone; Sulfinpyrazone Sulfone Glucuronide; Sitagliptin; Sitagliptin M3 (Ether Glucuronide Conjugate Of A Hydroxylated Derivative); Sitagliptin M4 (N-Carbomyl Glucuronide Conjugate); starch, structure 1 (1,6-{7[1,4-Glc], 4[1,4-Glc]}); starch, structure 2 (1,6-{2[1,4-Glc], [1,4-Glc]}); Sucrose; N-(2-Methyl-3-Chlorophenyl)-Anthranilic Acid; Taurine; taurocholate; taurochenodeoxycholate; Taurodeoxycholic acid; Troglitazone; Troglitazone Glucuronide; Thiamin; thiomethyl-sulphoxide-conjugate-acetaminophen; Tolfenamic Acid; Tolfenamic Acid 1A; Tolfenamic Acid 1B; Tolfenamic Acid 1X; Tolfenamic Acid 2; Tolfenamic Acid 2A; Tolfenamic Acid 3; Tolfenamic Acid 4; N-(2-Hydroxymethyl-3-Chlorophenyl)-Anthranilic Acid; N-(2-Hydroxymethyl-3-Chloro-4-Hydroxyphenyl)-Anthranilic Acid; N-(2-Formyl-3-Chlorophenyl) Anthranilic Acid; N-(2-Methyl-3- Chloro-4-Hydroxyphenyl)-Anthranilic Acid; Tolfenamic Acid M4A; N-(2-Methyl-3-Chloro-5-Hydroxyphenyl)-Anthranilic Acid; Tolfenamic Acid M5A; Tolfenamic Acid M5B; N-(2-Carboxy-3-Chlorophenyl)-Anthranilic Acid; N-(2-Methyl-3-Chloro-4-Metoxyphenyl)-Anthranilic Acid; Telmisartan; Telmisartan Glucuronide; trimethylamine; thiomethyl-conjugate-acetaminophen; Tolcapone; Tolcapone N-Acetyl Amino Metabolite; Tolcapone N-Acetyl Amino Glucuronide; Tolcapone Amine Derivative; Tolcapone Amine Glucuronide; Tolcapone 3-Beta-D-Glucuronide; Tempol 1-O-Glucuronide And 4-O-Glucoside; Tempol 4-O-Glucoside.
Boundary reactions, extracellular space, both ways: Tempol 4-O-Glucuronide; Tempol Hydroxylamine; Trehalose; L-tryptophan; thiomethyl-sulphoxide-acetaminophen-glucuronide; L-tyrosine; uracil; L-valine; Xanthine; Zinc.

Subsystem: Exchange/demand reaction